# alpha-Linolenic acid metabolism - Escherichia coli O78:H11:K80 H10407 (ETEC)
KEGG pathway elh00592
Organism: Escherichia coli O78:H11:K80 H10407 (ETEC) (Prokaryotes > Bacteria > Enterobacteria > Escherichia)
Genes are placed on KEGG's reference pathway by orthology. The organism may not use every step.
Class: Metabolism > Lipid metabolism

## Reactions
3-Oxo-OPC8-CoA => OPC6-CoA. OPC6-CoA + Acetyl-CoA <=> CoA + 3-Oxo-OPC8-CoA (R07891, EC 2.3.1.16). Catalysed by acetyl-CoA acyltransferase: ETEC_2477, ETEC_4120.
3-Oxo-OPC6-CoA => OPC4-CoA. OPC4-CoA + Acetyl-CoA <=> CoA + 3-Oxo-OPC6-CoA (R07895, EC 2.3.1.16). Catalysed by acetyl-CoA acyltransferase: ETEC_2477, ETEC_4120.
3-Oxo-OPC4-CoA => (+)-7-Isojasmonic acid CoA. (+)-7-Isojasmonic acid CoA + Acetyl-CoA <=> CoA + 3-Oxo-OPC4-CoA (R07899, EC 2.3.1.16). Catalysed by acetyl-CoA acyltransferase: ETEC_2477, ETEC_4120.
Phosphatidylcholine => (9Z,12Z,15Z)-Octadecatrienoic acid. Phosphatidylcholine + H2O <=> 1-Acyl-sn-glycero-3-phosphocholine + (9Z,12Z,15Z)-Octadecatrienoic acid (R07859, EC 3.1.1.4). Catalysed by phospholipase A1/A2: ETEC_4099.
Phosphatidylcholine => (9Z,12Z,15Z)-Octadecatrienoic acid. Phosphatidylcholine + H2O <=> 2-Acyl-sn-glycero-3-phosphocholine + (9Z,12Z,15Z)-Octadecatrienoic acid (R07860, EC 3.1.1.32). Catalysed by phospholipase A1/A2: ETEC_4099.
